Pathway: Flagellar assembly - Rhizobium sp. AB2/73
KEGG pathway rhib02040
Organism: Rhizobium sp. AB2/73 (Prokaryotes > Bacteria > Alphaproteobacteria > Rhizobium)
The steps and any description are KEGG's general ones. This genome's genes are matched to them by orthology.
Class: Cellular Processes > Cell motility

## Genes
  fliE (I8E17_01300): (GenBank) flagellar hook-basal body complex protein FliE [K02408]
  fliF (I8E17_01230): (GenBank) flagellar M-ring protein FliF [K02409]
  fliG (I8E17_01255): (GenBank) flagellar motor switch protein FliG [K02410]
  fliI (I8E17_01280): (GenBank) flagellar protein export ATPase FliI [K02412; EC 7.4.2.8]
  I8E17_01330: flagellar basal body-associated FliL family protein [K02415]
  I8E17_01265: flagellar motor switch protein FliM [K02416]
  fliN (I8E17_01260): (GenBank) flagellar motor switch protein FliN [K02417]
  fliP (I8E17_01335): (GenBank) flagellar type III secretion system pore protein FliP [K02419]
  fliQ (I8E17_01435): (GenBank) flagellar biosynthetic protein FliQ [K02420]
  fliR (I8E17_01445): (GenBank) flagellar type III secretion system protein FliR [K02421]
  flhA (I8E17_01440): (GenBank) flagellar biosynthesis protein FlhA [K02400]
  flhB (I8E17_01250): (GenBank) flagellar biosynthesis protein FlhB [K02401]
  flgA (I8E17_01310): (GenBank) flagellar basal body P-ring formation protein FlgA [K02386]
  flgB (I8E17_01290): (GenBank) flagellar basal body rod protein FlgB [K02387]
  flgC (I8E17_01295): (GenBank) flagellar basal body rod protein FlgC [K02388]
  flgD (I8E17_01430): (GenBank) flagellar hook assembly protein FlgD [K02389]
  I8E17_26260: flagellar hook protein FlgE [K02390]
  flgF (I8E17_01275): (GenBank) flagellar basal-body rod protein FlgF [K02391]
  flgG (I8E17_01305): (GenBank) flagellar basal-body rod protein FlgG [K02392]
  I8E17_01325: flagellar basal body L-ring protein FlgH [K02393]
  I8E17_01315: flagellar basal body P-ring protein FlgI [K02394]
  I8E17_01455: rod-binding protein [K02395]
  flgK (I8E17_01410): (GenBank) flagellar hook-associated protein FlgK [K02396]
  I8E17_01415: flagellar hook-associated family protein [K02397]
  I8E17_01345: flagellin [K02406]
  I8E17_01350: flagellin [K02406]
  I8E17_01365: flagellin [K02406]
  I8E17_01370: flagellin [K02406]
  I8E17_09635: flagellin
